Reactions with no subsystem in Staphylococcus warneri SG1 (part 1 of 2)
Subsystem of KBase model GCF_000332735.1, a genome-scale metabolic model of Staphylococcus warneri SG1. It holds 243 reactions and 181 genes.

1. palmitoyl-lipoteichoic acid synthesis (n=24), linked, glucose substituted (rxn10298_c0), EC 2.4.1.52
   24 UDP-glucose + Palmitoyllipoteichoic acid (n=24), linked, unsubstituted ⇌ 24 UDP + Palmitoyllipoteichoic acid (n=24), linked, glucose substituted  (cytosol)
   Genes: A284_RS23625 and A284_RS23015

2. citrate hydroxymutase (rxn00973_c0), EC 4.2.1.3
   Citrate ⇌ Isocitrate  (cytosol)
   Genes: A284_RS19415

3. [Acyl-carrier-protein] acetyltransferase (rxn05457_c0)
   CoA + Myristoyl-ACP ⇌ Myristoyl-CoA + ACP  (cytosol)
   Genes: A284_RS19995

4. myristoyl-glycerol-3-phosphate O-acyltransferase (rxn10203_c0), EC 2.3.1.15
   Glycerol-3-phosphate + Myristoyl-CoA → CoA + 1-tetradecanoyl-sn-glycerol 3-phosphate  (cytosol)
   Genes: A284_RS20000 and A284_RS19400

5. myristoyl-1-acylglycerol-3-phosphate O-acyltransferase (rxn10212_c0), EC 2.3.1.51
   H+ + Myristoyl-CoA + 1-tetradecanoyl-sn-glycerol 3-phosphate → CoA + 1,2-ditetradecanoyl-sn-glycerol 3-phosphate  (cytosol)
   Genes: A284_RS17710

6. stearyl-ACP:[acyl-carrier-protein] transferase (rxn05459_c0), EC 2.3.1.3
   CoA + H+ + Octodecanoyl-ACP ⇌ strcoa + ACP  (cytosol)
   Genes: A284_RS19995

7. stearoyl-1-acylglycerol-3-phosphate O-acyltransferase (rxn10213_c0), EC 2.3.1.51
   H+ + strcoa + 1-octadecanoyl-sn-glycerol 3-phosphate → CoA + 1,2-dioctadecanoyl-sn-glycerol 3-phosphate  (cytosol)
   Genes: A284_RS17710

8. 13-methyl-tetra-decanoyl-ACP:[acyl-carrier-protein] transferase (rxn05453_c0), EC 2.3.1.0
   CoA + 2 H+ + 13-methyl-tetra-decanoyl-ACP ⇌ fa3coa + ACP  (cytosol)
   Genes: A284_RS19995

9. isopentadecanoyl-glycerol-3-phosphate O-acyltransferase (rxn10208_c0), EC 2.3.1.15
   Glycerol-3-phosphate + fa3coa → CoA + 1-isopentadecanoyl-sn-glycerol 3-phosphate  (cytosol)
   Genes: A284_RS20000 and A284_RS19400

10. isopentadecanoyl-1-acylglycerol-3-phosphate O-acyltransferase (rxn10217_c0), EC 2.3.1.51
   fa3coa + 1-isopentadecanoyl-sn-glycerol 3-phosphate → CoA + H+ + 1,2-diisopentadecanoyl-sn-glycerol 3-phosphate  (cytosol)
   Genes: A284_RS17710

11. isopentadecanoyl-Diacylglycerol kinase (rxn10256_c0), EC 2.7.1.107
   ATP + 1,2-Diisopentadecanoyl-sn-glycerol ⇌ ADP + 1,2-diisopentadecanoyl-sn-glycerol 3-phosphate  (cytosol)
   Genes: A284_RS18415

12. isopentadecanoyl-phosphatidate cytidylyltransferase (rxn10223_c0), EC 2.7.7.41
   CTP + 1,2-diisopentadecanoyl-sn-glycerol 3-phosphate ⇌ PPi + H+ + CDP-1,2-diisopentadecanoylglycerol  (cytosol)
   Genes: A284_RS19845

13. isopentadecanoyl-CDPdiacylglycerol:sn-glycerol-3-phosphate 3-phosphatidyltransferase (rxn10262_c0), EC 2.7.8.5
   Glycerol-3-phosphate + CDP-1,2-diisopentadecanoylglycerol ⇌ CMP + Diisopentadecanoylphosphatidylglycerophosphate  (cytosol)
   Genes: A284_RS19735

14. 2-methylbutanoyl-CoA:[acyl-carrier-protein] transferase (rxn05358_c0), EC 2.3.1.0
   2-Methylbutyryl-CoA + ACP ⇌ CoA + H+ + 2-methylbutyryl-ACP  (cytosol)
   Genes: A284_RS19995

15. 4-methyl-3-oxo-hexanoyl-ACP:malonyl-[acyl-carrier-protein] C-acyltransferase (decarboxylating) (rxn05359_c0), EC 2.3.1.0
   Malonyl-acyl-carrierprotein- + 2-methylbutyryl-ACP → CO2 + ACP + 4-methyl-3-oxo-hexanoyl-ACP  (cytosol)
   Genes: A284_RS21365 and A284_RS21360

16. 2-methylpropionyl-CoA:[acyl-carrier-protein] transferase (rxn05408_c0), EC 2.3.1.0
   Isobutyryl-CoA + ACP ⇌ CoA + H+ + isobutyryl-ACP  (cytosol)
   Genes: A284_RS19995

17. 2-methylpropionyl-ACP:malonyl-[acyl-carrier-protein] C-acyltransferase (decarboxylating) (rxn05409_c0), EC 2.3.1.0
   Malonyl-acyl-carrierprotein- + isobutyryl-ACP → CO2 + ACP + 4-methyl-3-oxo-pentanoyl-ACP  (cytosol)
   Genes: A284_RS21365 and A284_RS21360

18. 14-methyl-hexa-decanoyl-ACP:[acyl-carrier-protein] transferase (rxn05452_c0), EC 2.3.1.0
   CoA + 2 H+ + 14-methyl-hexa-decanoyl-ACP ⇌ fa12coa + ACP  (cytosol)
   Genes: A284_RS19995

19. anteisoheptadecanoyl-1-acylglycerol-3-phosphate O-acyltransferase (rxn10215_c0), EC 2.3.1.51
   fa12coa + 1-anteisoheptadecanoyl-sn-glycerol 3-phosphate → CoA + H+ + 1,2-dianteisoheptadecanoyl-sn-glycerol 3-phosphate  (cytosol)
   Genes: A284_RS17710

20. anteisoheptadecanoyl-Diacylglycerol kinase (rxn10254_c0), EC 2.7.1.107
   ATP + 1,2-Dianteisoheptadecanoyl-sn-glycerol ⇌ ADP + 1,2-dianteisoheptadecanoyl-sn-glycerol 3-phosphate  (cytosol)
   Genes: A284_RS18415

21. anteisoheptadecanoyl-phosphatidate cytidylyltransferase (rxn10221_c0), EC 2.7.7.41
   CTP + 1,2-dianteisoheptadecanoyl-sn-glycerol 3-phosphate ⇌ PPi + H+ + CDP-1,2-dianteisoheptadecanoylglycerol  (cytosol)
   Genes: A284_RS19845

22. anteisoheptadecanoyl-CDPdiacylglycerol:sn-glycerol-3-phosphate 3-phosphatidyltransferase (rxn10260_c0), EC 2.7.8.5
   Glycerol-3-phosphate + CDP-1,2-dianteisoheptadecanoylglycerol ⇌ CMP + Dianteisoheptadecanoylphosphatidylglycerophosphate  (cytosol)
   Genes: A284_RS19735

23. anteisoheptadecanoyl-Phosphatidylglycerophosphate phosphohydrolase (rxn10266_c0), EC 3.1.3.27
   H2O + Dianteisoheptadecanoylphosphatidylglycerophosphate → Phosphate + H+ + Dianteisoheptadecanoylphosphatidylglycerol  (cytosol)

24. anteisoheptadecanoyl-cardiolipin synthase (rxn10338_c0)
   2 Dianteisoheptadecanoylphosphatidylglycerol ⇌ Glycerol + Anteisoheptadecanoylcardiolipin (B. subtilis)  (cytosol)
   Genes: A284_RS16410 and A284_RS19575

25. stearoyl-cardiolipin synthase (rxn10336_c0)
   2 Phosphatidylglycerol dioctadecanoyl ⇌ Glycerol + Stearoylcardiolipin (B. subtilis)  (cytosol)
   Genes: A284_RS16410 and A284_RS19575

26. isoheptadecanoyl-cardiolipin synthase (rxn10337_c0)
   2 Diisoheptadecanoylphosphatidylglycerol ⇌ Glycerol + Isoheptadecanoylcardiolipin (B. subtilis)  (cytosol)
   Genes: A284_RS16410 and A284_RS19575

27. myristoyl-cardiolipin synthase (rxn10335_c0)
   2 Phosphatidylglycerol ditetradecanoyl ⇌ Glycerol + Myristoylcardiolipin (B. subtilis)  (cytosol)
   Genes: A284_RS16410 and A284_RS19575

28. isohexadecanoyl-cardiolipin synthase (rxn10342_c0)
   2 Diisohexadecanoylphosphatidylglycerol ⇌ Glycerol + Isohexadecanoylcardiolipin (B. subtilis)  (cytosol)
   Genes: A284_RS16410 and A284_RS19575

29. isopentadecanoyl-cardiolipin synthase (rxn10340_c0)
   2 Diisopentadecanoylphosphatidylglycerol ⇌ Glycerol + Isopentadecanoylcardiolipin (B. subtilis)  (cytosol)
   Genes: A284_RS16410 and A284_RS19575

30. palmitoyl-cardiolipin synthase (rxn10334_c0)
   2 Phosphatidylglycerol dihexadecanoyl ⇌ Glycerol + Palmitoylcardiolipin (B. subtilis)  (cytosol)
   Genes: A284_RS16410 and A284_RS19575

31. isotetradecanoyl-cardiolipin synthase (rxn10339_c0)
   2 Diisotetradecanoylphosphatidylglycerol ⇌ Glycerol + Isotetradecanoylcardiolipin (B. subtilis)  (cytosol)
   Genes: A284_RS16410 and A284_RS19575

32. anteisopentadecanoyl-cardiolipin synthase (rxn10341_c0)
   2 Dianteisopentadecanoylphosphatidylglycerol ⇌ Glycerol + Anteisopentadecanoylcardiolipin (B. subtilis)  (cytosol)
   Genes: A284_RS16410 and A284_RS19575

33. GramPositiveBiomass auto biomass (bio1_biomass)
   41.2914 ATP + 0.00793966 NAD + 0.00793966 NADP + 0.00793966 CoA + 0.00793966 FAD + 0.00793966 Pyridoxal phosphate + 0.00793966 S-Adenosyl-L-methionine + 0.261005 L-Glutamate + 0.00793966 Heme + 0.00793966 Mn2+ + 0.409331 Glycine + 0.00793966 Zn2+ + 0.267561 L-Alanine + 0.0424026 GTP + 0.323695 L-Lysine + 0.148326 L-Aspartate + 0.00793966 GSH + 0.00793966 Sulfate + 0.193398 L-Arginine + 0.0261242 CTP + 0.261005 L-Glutamine + 0.216753 L-Serine + 0.00793966 TPP + 0.00793966 Cu2+ + 0.113498 L-Methionine + 0.0282247 UTP + 0.00793966 Ca2+ + 0.0544956 L-Tryptophan + 0.176189 L-Phenylalanine + 41.257 H+ + 0.11104 L-Tyrosine + 0.056954 L-Cysteine + 0.00793966 Tetrahydrofolate + 0.00793966 Cl- + 0.34746 L-Leucine + 0.018089 dATP + 0.00793966 Putrescine + 0.0819482 L-Histidine + 0.161028 L-Proline + 0.148326 L-Asparagine + 0.00793966 Co2+ + 0.307716 L-Valine + 0.186842 L-Threonine + 0.00793966 Calomide + 0.00793966 10-Formyltetrahydrofolate + 0.00793966 K+ + 0.00793966 Riboflavin + 0.00878917 dGTP + 0.00793966 Mg + 0.00793966 Spermidine + 0.270429 L-Isoleucine + 0.00793966 5-Methyltetrahydrofolate + 0.00878917 dCTP + 0.018089 TTP + 0.00793966 Siroheme + 0.00180606 Bactoprenyl diphosphate + 0.00793966 Fe2+ + 0.00793966 fe3 + 0.00180606 tcam + 0.00793966 ACP + 0.00793966 2-Demethylmenaquinone 8 + 0.00793966 Menaquinone 8 + 0.00858713 phosphatidylethanolamine dioctadecanoyl + 0.00858713 Phosphatidylglycerol dioctadecanoyl + 0.00793966 Ubiquinone-8 + 0.00180606 Peptidoglycan polymer (n subunits) + 0.00180606 glycerol teichoic acid (n=45), linked, unsubstituted + 0.00180606 glycerol teichoic acid (n=45), linked, D-ala substituted + 0.00180606 glycerol teichoic acid (n=45), linked, glucose substituted + 0.00858713 Diisoheptadecanoylphosphatidylethanolamine + 0.00858713 Dianteisoheptadecanoylphosphatidylethanolamine + 0.00858713 Diisoheptadecanoylphosphatidylglycerol + 0.00858713 Dianteisoheptadecanoylphosphatidylglycerol + 0.00180606 Stearoyllipoteichoic acid (n=24), linked, unsubstituted + 0.00180606 Isoheptadecanoyllipoteichoic acid (n=24), linked, unsubstituted + 0.00180606 Anteisoheptadecanoyllipoteichoic acid (n=24), linked, unsubstituted + 0.00180606 Stearoyllipoteichoic acid (n=24), linked, glucose substituted + 0.00180606 Isoheptadecanoyllipoteichoic acid (n=24), linked, glucose substituted + 0.00180606 Anteisoheptadecanoyllipoteichoic acid (n=24), linked, glucose substituted + 0.00180606 Stearoyllipoteichoic acid (n=24), linked, N-acetyl-D-glucosamine + 0.00180606 Isoheptadecanoyllipoteichoic acid (n=24), linked, N-acetyl-D-glucosamine + 0.00180606 Anteisoheptadecanoyllipoteichoic acid (n=24), linked, N-acetyl-D-glucosamine + 0.00180606 Stearoyllipoteichoic acid (n=24), linked, D-alanine substituted + 0.00180606 Isoheptadecanoyllipoteichoic acid (n=24), linked, D-alanine substituted + 0.00180606 Anteisoheptadecanoyllipoteichoic acid (n=24), linked, D-alanine substituted + 0.00858713 Stearoylcardiolipin (B. subtilis) + 0.00858713 Isoheptadecanoylcardiolipin (B. subtilis) + 0.00858713 Anteisoheptadecanoylcardiolipin (B. subtilis) + Protein biosynthesis + DNA replication + RNA transcription → 45.354 H2O + 41.257 ADP + 41.2491 Phosphate + 0.184903 PPi + 0.00793966 Dimethylbenzimidazole + 0.00793966 Cobinamide + Biomass + 0.00793966 apo-ACP + 0.00722423 Peptidoglycan polymer (n-1 subunits)  (cytosol)

34. Teichoic acid (glucose substituted) export (rxn10195_c0), EC 3.6.3.40
   Prenol-45n teichoic acid-glucose substituted + Peptidoglycan polymer (n-1 subunits) ⇌ H+ + Undecaprenylphosphate + glycerol teichoic acid (n=45), linked, glucose substituted  (cytosol)
   Genes: A284_RS22670 and A284_RS17015 and A284_RS17020 and A284_RS22665

35. Teichoic acid (unsubstituted) export (rxn10194_c0), EC 3.6.3.40
   Prenol-45n teichoic acid + Peptidoglycan polymer (n-1 subunits) ⇌ H+ + Undecaprenylphosphate + glycerol teichoic acid (n=45), linked, unsubstituted  (cytosol)
   Genes: A284_RS22670 and A284_RS17020 and A284_RS17015 and A284_RS22665

36. Teichoic acid (D-alanine substituted) export (rxn10196_c0), EC 3.6.3.40
   Prenol-45n teichoic acid-alanine substituted + Peptidoglycan polymer (n-1 subunits) ⇌ H+ + Undecaprenylphosphate + glycerol teichoic acid (n=45), linked, D-ala substituted  (cytosol)
   Genes: A284_RS22670 and A284_RS17015 and A284_RS17020 and A284_RS22665

37. Peptidoglycan subunit synthesis (rxn10199_c0)
   Undecaprenyl-diphospho-N-acetylmuramoyl--N-acetylglucosamine-L-ala-D-glu-meso-2-6-diaminopimeloyl-D-ala-D-ala + Peptidoglycan polymer (n-1 subunits) ⇌ Bactoprenyl diphosphate + Peptidoglycan polymer (n subunits)  (cytosol)
   Genes: A284_RS17685 and A284_RS18960

38. anteisoheptadecanoyl-CDPdiacylglycerol-serine O-phosphatidyltransferase (rxn10227_c0), EC 2.7.8.8
   L-Serine + CDP-1,2-dianteisoheptadecanoylglycerol → CMP + 2 H+ + Dianteisoheptadecanoylphosphatidylserine  (cytosol)

39. anteisoheptadecanoyl-phosphatidylserine decarboxylase (rxn10233_c0), EC 4.1.1.65
   2 H+ + Dianteisoheptadecanoylphosphatidylserine → CO2 + Dianteisoheptadecanoylphosphatidylethanolamine  (cytosol)

40. anteisoheptadecanoyl-glycerol-3-phosphate O-acyltransferase (rxn10206_c0), EC 2.3.1.15
   Glycerol-3-phosphate + fa12coa → CoA + 1-anteisoheptadecanoyl-sn-glycerol 3-phosphate  (cytosol)
   Genes: A284_RS20000 and A284_RS19400

41. 12-methyl-tetra-decanoyl-ACP:[acyl-carrier-protein] transferase (rxn05451_c0), EC 2.3.1.0
   CoA + 2 H+ + 12-methyl-tetra-decanoyl-ACP ⇌ fa4coa + ACP  (cytosol)
   Genes: A284_RS19995

42. anteisopentadecanoyl-glycerol-3-phosphate O-acyltransferase (rxn10209_c0), EC 2.3.1.15
   Glycerol-3-phosphate + fa4coa → CoA + 1-anteisopentadecanoyl-sn-glycerol 3-phosphate  (cytosol)
   Genes: A284_RS20000 and A284_RS19400

43. anteisopentadecanoyl-1-acylglycerol-3-phosphate O-acyltransferase (rxn10218_c0), EC 2.3.1.51
   fa4coa + 1-anteisopentadecanoyl-sn-glycerol 3-phosphate → CoA + H+ + 1,2-dianteisopentadecanoyl-sn-glycerol 3-phosphate  (cytosol)
   Genes: A284_RS17710

44. anteisopentadecanoyl-phosphatidate cytidylyltransferase (rxn10224_c0), EC 2.7.7.41
   CTP + 1,2-dianteisopentadecanoyl-sn-glycerol 3-phosphate ⇌ PPi + H+ + CDP-1,2-dianteisopentadecanoylglycerol  (cytosol)
   Genes: A284_RS19845

45. anteisopentadecanoyl-CDPdiacylglycerol:sn-glycerol-3-phosphate 3-phosphatidyltransferase (rxn10263_c0), EC 2.7.8.5
   Glycerol-3-phosphate + CDP-1,2-dianteisopentadecanoylglycerol ⇌ CMP + Dianteisopentadecanoylphosphatidylglycerophosphate  (cytosol)
   Genes: A284_RS19735

46. anteisopentadecanoyl-Diacylglycerol kinase (rxn10257_c0), EC 2.7.1.107
   ATP + 1,2-Dianteisopentadecanoyl-sn-glycerol ⇌ ADP + 1,2-dianteisopentadecanoyl-sn-glycerol 3-phosphate  (cytosol)
   Genes: A284_RS18415

47. 12-methyl-tridecanoyl-ACP:[acyl-carrier-protein] transferase (rxn05455_c0), EC 2.3.1.0
   CoA + 2 H+ + 12-methyl-tridecanoyl-ACP ⇌ fa1coa + ACP  (cytosol)
   Genes: A284_RS19995

48. isotetradecanoyl-1-acylglycerol-3-phosphate O-acyltransferase (rxn10216_c0), EC 2.3.1.51
   fa1coa + 1-isotetradecanoyl-sn-glycerol 3-phosphate → CoA + H+ + 1,2-diisotetradecanoyl-sn-glycerol 3-phosphate  (cytosol)
   Genes: A284_RS17710

49. isotetradecanoyl-phosphatidate cytidylyltransferase (rxn10222_c0), EC 2.7.7.41
   CTP + 1,2-diisotetradecanoyl-sn-glycerol 3-phosphate ⇌ PPi + H+ + CDP-1,2-diisotetradecanoylglycerol  (cytosol)
   Genes: A284_RS19845

50. isotetradecanoyl-CDPdiacylglycerol:sn-glycerol-3-phosphate 3-phosphatidyltransferase (rxn10261_c0), EC 2.7.8.5
   Glycerol-3-phosphate + CDP-1,2-diisotetradecanoylglycerol ⇌ CMP + Diisotetradecanoylphosphatidylglycerophosphate  (cytosol)
   Genes: A284_RS19735

51. isotetradecanoyl-Diacylglycerol kinase (rxn10255_c0), EC 2.7.1.107
   ATP + 1,2-Diisotetradecanoyl-sn-glycerol ⇌ ADP + 1,2-diisotetradecanoyl-sn-glycerol 3-phosphate  (cytosol)
   Genes: A284_RS18415

52. isotetradecanoyl-glycerol-3-phosphate O-acyltransferase (rxn10207_c0), EC 2.3.1.15
   Glycerol-3-phosphate + fa1coa → CoA + 1-isotetradecanoyl-sn-glycerol 3-phosphate  (cytosol)
   Genes: A284_RS20000 and A284_RS19400

53. 15-methyl-hexa-decanoyl-ACP:[acyl-carrier-protein] transferase (rxn05454_c0), EC 2.3.1.0
   CoA + 2 H+ + 15-methyl-hexa-decanoyl-ACP ⇌ fa11coa + ACP  (cytosol)
   Genes: A284_RS19995

54. isoheptadecanoyl-glycerol-3-phosphate O-acyltransferase (rxn10205_c0), EC 2.3.1.15
   Glycerol-3-phosphate + fa11coa → CoA + 1-isoheptadecanoyl-sn-glycerol 3-phosphate  (cytosol)
   Genes: A284_RS20000 and A284_RS19400

55. isoheptadecanoyl-1-acylglycerol-3-phosphate O-acyltransferase (rxn10214_c0), EC 2.3.1.51
   fa11coa + 1-isoheptadecanoyl-sn-glycerol 3-phosphate → CoA + H+ + 1,2-diisoheptadecanoyl-sn-glycerol 3-phosphate  (cytosol)
   Genes: A284_RS17710

56. isoheptadecanoyl-Diacylglycerol kinase (rxn10253_c0), EC 2.7.1.107
   ATP + 1,2-Diisoheptadecanoyl-sn-glycerol ⇌ ADP + 1,2-diisoheptadecanoyl-sn-glycerol 3-phosphate  (cytosol)
   Genes: A284_RS18415

57. isoheptadecanoyl-phosphatidate cytidylyltransferase (rxn10220_c0), EC 2.7.7.41
   CTP + 1,2-diisoheptadecanoyl-sn-glycerol 3-phosphate ⇌ PPi + H+ + CDP-1,2-diisoheptadecanoylglycerol  (cytosol)
   Genes: A284_RS19845

58. isoheptadecanoyl-CDPdiacylglycerol:sn-glycerol-3-phosphate 3-phosphatidyltransferase (rxn10259_c0), EC 2.7.8.5
   Glycerol-3-phosphate + CDP-1,2-diisoheptadecanoylglycerol ⇌ CMP + Diisoheptadecanoylphosphatidylglycerophosphate  (cytosol)
   Genes: A284_RS19735

59. isoheptadecanoyl-Phosphatidylglycerophosphate phosphohydrolase (rxn10265_c0), EC 3.1.3.27
   H2O + Diisoheptadecanoylphosphatidylglycerophosphate → Phosphate + H+ + Diisoheptadecanoylphosphatidylglycerol  (cytosol)

60. isoheptadecanoyl-CDPdiacylglycerol-serine O-phosphatidyltransferase (rxn10226_c0), EC 2.7.8.8
   L-Serine + CDP-1,2-diisoheptadecanoylglycerol → CMP + 2 H+ + Diisoheptadecanoylphosphatidylserine  (cytosol)

61. isoheptadecanoyl-phosphatidylserine decarboxylase (rxn10232_c0), EC 4.1.1.65
   2 H+ + Diisoheptadecanoylphosphatidylserine → CO2 + Diisoheptadecanoylphosphatidylethanolamine  (cytosol)

62. 14-methyl-pentadecanoyl-ACP:[acyl-carrier-protein] transferase (rxn05456_c0), EC 2.3.1.0
   CoA + 2 H+ + 14-methyl-pentadecanoyl-ACP ⇌ fa6coa + ACP  (cytosol)
   Genes: A284_RS19995

63. isohexadecanoyl-1-acylglycerol-3-phosphate O-acyltransferase (rxn10219_c0), EC 2.3.1.51
   fa6coa + 1-isohexadecanoyl-sn-glycerol 3-phosphate → CoA + H+ + 1,2-diisohexadecanoyl-sn-glycerol 3-phosphate  (cytosol)
   Genes: A284_RS17710

64. isohexadecanoyl-phosphatidate cytidylyltransferase (rxn10225_c0), EC 2.7.7.41
   CTP + 1,2-diisohexadecanoyl-sn-glycerol 3-phosphate ⇌ PPi + H+ + CDP-1,2-diisohexadecanoylglycerol  (cytosol)
   Genes: A284_RS19845

65. isohexadecanoyl-CDPdiacylglycerol:sn-glycerol-3-phosphate 3-phosphatidyltransferase (rxn10264_c0), EC 2.7.8.5
   Glycerol-3-phosphate + CDP-1,2-diisohexadecanoylglycerol ⇌ CMP + Diisohexadecanoylphosphatidylglycerophosphate  (cytosol)
   Genes: A284_RS19735

66. isohexadecanoyl-Diacylglycerol kinase (rxn10258_c0), EC 2.7.1.107
   ATP + 1,2-Diisohexadecanoyl-sn-glycerol ⇌ ADP + 1,2-diisohexadecanoyl-sn-glycerol 3-phosphate  (cytosol)
   Genes: A284_RS18415

67. isohexadecanoyl-glycerol-3-phosphate O-acyltransferase (rxn10210_c0), EC 2.3.1.15
   Glycerol-3-phosphate + fa6coa → CoA + 1-isohexadecanoyl-sn-glycerol 3-phosphate  (cytosol)
   Genes: A284_RS20000 and A284_RS19400

68. 3-methylbutanoyl-CoA:[acyl-carrier-protein] transferase (rxn05383_c0), EC 2.3.1.0
   Isovaleryl-CoA + ACP ⇌ CoA + H+ + isovaleryl-ACP  (cytosol)
   Genes: A284_RS19995

69. 3-methylbutanoyl-ACP:malonyl-[acyl-carrier-protein] C-acyltransferase (decarboxylating) (rxn05384_c0), EC 2.3.1.0
   Malonyl-acyl-carrierprotein- + isovaleryl-ACP → CO2 + ACP + 5-methyl-3-oxo-hexanoyl-ACP  (cytosol)
   Genes: A284_RS21365 and A284_RS21360

70. 5-methyl-3-oxo-hexanoyl-ACP:NADP+ oxidoreductase (rxn05385_c0), EC 1.1.1.0
   NADPH + H+ + 5-methyl-3-oxo-hexanoyl-ACP ⇌ NADP + 5-methyl-3-hydroxy-hexanoyl-ACP  (cytosol)
   Genes: A284_RS14940 and A284_RS19990

71. 5-methyl-3-hydroxy-hexanoyl-ACP hydro-lyase (rxn05386_c0), EC 4.2.1.0
   5-methyl-3-hydroxy-hexanoyl-ACP → H2O + 5-methyl-trans-hex-2-enoyl-ACP  (cytosol)

72. 5-methyl-trans-hex-2-enoyl-ACP:NAD+ oxidoreductase (A-specific) (rxn05439_c0), EC 1.3.1.0
   NADH + H+ + 5-methyl-trans-hex-2-enoyl-ACP → NAD + 5-methyl-hexanoyl-ACP  (cytosol)
   Genes: A284_RS21255

73. 5-methyl-hexanoyl-ACP:malonyl-[acyl-carrier-protein] C-acyltransferase (decarboxylating) (rxn05388_c0), EC 2.3.1.0
   Malonyl-acyl-carrierprotein- + 5-methyl-hexanoyl-ACP → CO2 + ACP + 7-methyl-3-oxo-octanoyl-ACP  (cytosol)
   Genes: A284_RS21365 and A284_RS21360

74. 7-methyl-3-oxo-octanoyl-ACP:NADP+ oxidoreductase (rxn05389_c0), EC 1.1.1.0
   NADPH + H+ + 7-methyl-3-oxo-octanoyl-ACP ⇌ NADP + 7-methyl-3-hydroxy-octanoyl-ACP  (cytosol)
   Genes: A284_RS14940 and A284_RS19990

75. 7-methyl-3-hydroxy-octanoyl-ACP hydro-lyase (rxn05390_c0), EC 4.2.1.0
   7-methyl-3-hydroxy-octanoyl-ACP → H2O + 7-methyl-trans-oct-2-enoyl-ACP  (cytosol)

76. 7-methyl-trans-oct-2-enoyl-ACP:NAD+ oxidoreductase (A-specific) (rxn05440_c0), EC 1.3.1.0
   NADH + H+ + 7-methyl-trans-oct-2-enoyl-ACP → NAD + 7-methyl-octanoyl-ACP  (cytosol)
   Genes: A284_RS21255

77. 7-methyl-octanoyl-ACP:malonyl-[acyl-carrier-protein] C-acyltransferase (decarboxylating) (rxn05392_c0), EC 2.3.1.0
   Malonyl-acyl-carrierprotein- + 7-methyl-octanoyl-ACP → CO2 + ACP + 9-methyl-3-oxo-decanoyl-ACP  (cytosol)
   Genes: A284_RS21365 and A284_RS21360

78. 9-methyl-3-oxo-decanoyl-ACP:NADP+ oxidoreductase (rxn05393_c0), EC 1.1.1.0
   NADPH + H+ + 9-methyl-3-oxo-decanoyl-ACP ⇌ NADP + 9-methyl-3-hydroxy-decanoyl-ACP  (cytosol)
   Genes: A284_RS14940 and A284_RS19990

79. 9-methyl-3-hydroxy-decanoyl-ACP hydro-lyase (rxn05394_c0), EC 4.2.1.0
   9-methyl-3-hydroxy-decanoyl-ACP → H2O + 9-methyl-trans-dec-2-enoyl-ACP  (cytosol)

80. 9-methyl-trans-dec-2-enoyl-ACP:NAD+ oxidoreductase (A-specific) (rxn05441_c0), EC 1.3.1.0
   NADH + H+ + 9-methyl-trans-dec-2-enoyl-ACP → NAD + 9-methyl-decanoyl-ACP  (cytosol)
   Genes: A284_RS21255

81. 9-methyl-decanoyl-ACP:malonyl-[acyl-carrier-protein] C-acyltransferase (decarboxylating) (rxn05396_c0), EC 2.3.1.0
   Malonyl-acyl-carrierprotein- + 9-methyl-decanoyl-ACP → CO2 + ACP + 11-methyl-3-oxo-dodecanoyl-ACP  (cytosol)
   Genes: A284_RS21365 and A284_RS21360

82. 11-methyl-3-oxo-dodecanoyl-ACP:NADP+ oxidoreductase (rxn05397_c0), EC 1.1.1.0
   NADPH + H+ + 11-methyl-3-oxo-dodecanoyl-ACP ⇌ NADP + 11-methyl-3-hydroxy-dodecanoyl-ACP  (cytosol)
   Genes: A284_RS14940 and A284_RS19990

83. 11-methyl-3-hydroxy-dodecanoyl-ACP hydro-lyase (rxn05398_c0), EC 4.2.1.0
   11-methyl-3-hydroxy-dodecanoyl-ACP → H2O + 11-methyl-trans-dodec-2-enoyl-ACP  (cytosol)

84. 11-methyl-trans-dodec-2-enoyl-ACP:NAD+ oxidoreductase (A-specific) (rxn05442_c0), EC 1.3.1.0
   NADH + H+ + 11-methyl-trans-dodec-2-enoyl-ACP → NAD + 11-methyl-dodecanoyl-ACP  (cytosol)
   Genes: A284_RS21255

85. 11-methyl-dodecanoyl-ACP:malonyl-[acyl-carrier-protein] C-acyltransferase (decarboxylating) (rxn05400_c0), EC 2.3.1.0
   Malonyl-acyl-carrierprotein- + 11-methyl-dodecanoyl-ACP → CO2 + ACP + 13-methyl-3-oxo-tetra-decanoyl-ACP  (cytosol)
   Genes: A284_RS21365 and A284_RS21360

86. 13-methyl-3-oxo-tetra-decanoyl-ACP:NADP+ oxidoreductase (rxn05401_c0), EC 1.1.1.0
   NADPH + H+ + 13-methyl-3-oxo-tetra-decanoyl-ACP ⇌ NADP + 13-methyl-3-hydroxy-tetra-decanoyl-ACP  (cytosol)
   Genes: A284_RS14940 and A284_RS19990

87. 13-methyl-3-hydroxy-tetra-decanoyl-ACP hydro-lyase (rxn05402_c0), EC 4.2.1.0
   13-methyl-3-hydroxy-tetra-decanoyl-ACP → H2O + 13-methyl-trans-tetra-dec-2-enoyl-ACP  (cytosol)

88. 13-methyl-trans-tetra-dec-2-enoyl-ACP:NAD+ oxidoreductase (A-specific) (rxn05443_c0), EC 1.3.1.0
   NADH + H+ + 13-methyl-trans-tetra-dec-2-enoyl-ACP → NAD + 13-methyl-tetra-decanoyl-ACP  (cytosol)
   Genes: A284_RS21255

89. 13-methyl-tetra-decanoyl-ACP:malonyl-[acyl-carrier-protein] C-acyltransferase (decarboxylating) (rxn05404_c0), EC 2.3.1.0
   Malonyl-acyl-carrierprotein- + 13-methyl-tetra-decanoyl-ACP → CO2 + ACP + 15-methyl-3-oxo-hexa-decanoyl-ACP  (cytosol)
   Genes: A284_RS21365 and A284_RS21360

90. 15-methyl-3-oxo-hexa-decanoyl-ACP:NADP+ oxidoreductase (rxn05405_c0), EC 1.1.1.0
   NADPH + H+ + 15-methyl-3-oxo-hexa-decanoyl-ACP ⇌ NADP + 15-methyl-3-hydroxy-hexa-decanoyl-ACP  (cytosol)
   Genes: A284_RS14940 and A284_RS19990

91. 15-methyl-3-hydroxy-hexa-decanoyl-ACP hydro-lyase (rxn05406_c0), EC 4.2.1.0
   15-methyl-3-hydroxy-hexa-decanoyl-ACP → H2O + 15-methyl-trans-hexa-dec-2-enoyl-ACP  (cytosol)

92. 15-methyl-trans-hexa-dec-2-enoyl-ACP:NAD+ oxidoreductase (A-specific) (rxn05444_c0), EC 1.3.1.0
   NADH + H+ + 15-methyl-trans-hexa-dec-2-enoyl-ACP → NAD + 15-methyl-hexa-decanoyl-ACP  (cytosol)
   Genes: A284_RS21255

93. 4-methyl-3-oxo-pentanoyl-ACP:NADP+ oxidoreductase (rxn05410_c0), EC 1.1.1.0
   NADPH + H+ + 4-methyl-3-oxo-pentanoyl-ACP ⇌ NADP + 4-methyl-3-hydroxy-pentanoyl-ACP  (cytosol)
   Genes: A284_RS14940 and A284_RS19990

94. 4-methyl-3-oxo-hexanoyl-ACP:NADP+ oxidoreductase (rxn05360_c0), EC 1.1.1.0
   NADPH + H+ + 4-methyl-3-oxo-hexanoyl-ACP ⇌ NADP + 4-methyl-3-hydroxy-hexanoyl-ACP  (cytosol)
   Genes: A284_RS14940 and A284_RS19990

95. 4-methyl-3-hydroxy-hexanoyl-ACP hydro-lyase (rxn05361_c0), EC 4.2.1.0
   4-methyl-3-hydroxy-hexanoyl-ACP → H2O + 4-methyl-trans-hex-2-enoyl-ACP  (cytosol)

96. 4-methyl-trans-hex-2-enoyl-ACP:NAD+ oxidoreductase (A-specific) (rxn05433_c0), EC 1.3.1.0
   NADH + H+ + 4-methyl-trans-hex-2-enoyl-ACP → NAD + 4-methyl-hexanoyl-ACP  (cytosol)
   Genes: A284_RS21255

97. 4-methyl-hexanoyl-ACP:malonyl-[acyl-carrier-protein] C-acyltransferase (decarboxylating) (rxn05363_c0), EC 2.3.1.0
   Malonyl-acyl-carrierprotein- + 4-methyl-hexanoyl-ACP → CO2 + ACP + 6-methyl-3-oxo-octanoyl-ACP  (cytosol)
   Genes: A284_RS21365 and A284_RS21360

98. 6-methyl-3-oxo-octanoyl-ACP:NADP+ oxidoreductase (rxn05364_c0), EC 1.1.1.0
   NADPH + H+ + 6-methyl-3-oxo-octanoyl-ACP ⇌ NADP + 6-methyl-3-hydroxy-octanoyl-ACP  (cytosol)
   Genes: A284_RS14940 and A284_RS19990

99. 6-methyl-3-hydroxy-octanoyl-ACP hydro-lyase (rxn05365_c0), EC 4.2.1.0
   6-methyl-3-hydroxy-octanoyl-ACP → H2O + 6-methyl-trans-oct-2-enoyl-ACP  (cytosol)

100. 6-methyl-trans-oct-2-enoyl-ACP:NAD+ oxidoreductase (A-specific) (rxn05434_c0), EC 1.3.1.0
   NADH + H+ + 6-methyl-trans-oct-2-enoyl-ACP → NAD + 6-methyl-octanoyl-ACP  (cytosol)
   Genes: A284_RS21255

101. 6-methyl-octanoyl-ACP:malonyl-[acyl-carrier-protein] C-acyltransferase (decarboxylating) (rxn05367_c0), EC 2.3.1.0
   Malonyl-acyl-carrierprotein- + 6-methyl-octanoyl-ACP → CO2 + ACP + 8-methyl-3-oxo-decanoyl-ACP  (cytosol)
   Genes: A284_RS21365 and A284_RS21360

102. 8-methyl-3-oxo-decanoyl-ACP:NADP+ oxidoreductase (rxn05368_c0), EC 1.1.1.0
   NADPH + H+ + 8-methyl-3-oxo-decanoyl-ACP ⇌ NADP + 8-methyl-3-hydroxy-decanoyl-ACP  (cytosol)
   Genes: A284_RS14940 and A284_RS19990

103. 8-methyl-3-hydroxy-decanoyl-ACP hydro-lyase (rxn05369_c0), EC 4.2.1.0
   8-methyl-3-hydroxy-decanoyl-ACP → H2O + 8-methyl-trans-dec-2-enoyl-ACP  (cytosol)

104. 8-methyl-trans-dec-2-enoyl-ACP:NAD+ oxidoreductase (A-specific) (rxn05435_c0), EC 1.3.1.0
   NADH + H+ + 8-methyl-trans-dec-2-enoyl-ACP → NAD + 8-methyl-decanoyl-ACP  (cytosol)
   Genes: A284_RS21255

105. 8-methyl-decanoyl-ACP:malonyl-[acyl-carrier-protein] C-acyltransferase (decarboxylating) (rxn05371_c0), EC 2.3.1.0
   Malonyl-acyl-carrierprotein- + 8-methyl-decanoyl-ACP → CO2 + ACP + 10-methyl-3-oxo-dodecanoyl-ACP  (cytosol)
   Genes: A284_RS21365 and A284_RS21360

106. 10-methyl-3-oxo-dodecanoyl-ACP:NADP+ oxidoreductase (rxn05372_c0), EC 1.1.1.0
   NADPH + H+ + 10-methyl-3-oxo-dodecanoyl-ACP ⇌ NADP + 10-methyl-3-hydroxy-dodecanoyl-ACP  (cytosol)
   Genes: A284_RS14940 and A284_RS19990

107. 10-methyl-3-hydroxy-dodecanoyl-ACP hydro-lyase (rxn05373_c0), EC 4.2.1.0
   10-methyl-3-hydroxy-dodecanoyl-ACP → H2O + 10-methyl-trans-dodec-2-enoyl-ACP  (cytosol)

108. 10-methyl-trans-dodec-2-enoyl-ACP:NAD+ oxidoreductase (A-specific) (rxn05436_c0), EC 1.3.1.0
   NADH + H+ + 10-methyl-trans-dodec-2-enoyl-ACP → NAD + 10-methyl-dodecanoyl-ACP  (cytosol)
   Genes: A284_RS21255

109. 10-methyl-dodecanoyl-ACP:malonyl-[acyl-carrier-protein] C-acyltransferase (decarboxylating) (rxn05375_c0), EC 2.3.1.0
   Malonyl-acyl-carrierprotein- + 10-methyl-dodecanoyl-ACP → CO2 + ACP + 12-methyl-3-oxo-tetra-decanoyl-ACP  (cytosol)
   Genes: A284_RS21365 and A284_RS21360

110. 12-methyl-3-oxo-tetra-decanoyl-ACP:NADP+ oxidoreductase (rxn05376_c0), EC 1.1.1.0
   NADPH + H+ + 12-methyl-3-oxo-tetra-decanoyl-ACP ⇌ NADP + 12-methyl-3-hydroxy-tetra-decanoyl-ACP  (cytosol)
   Genes: A284_RS14940 and A284_RS19990

111. 12-methyl-3-hydroxy-tetra-decanoyl-ACP hydro-lyase (rxn05377_c0), EC 4.2.1.0
   12-methyl-3-hydroxy-tetra-decanoyl-ACP → H2O + 12-methyl-trans-tetra-dec-2-enoyl-ACP  (cytosol)

112. 12-methyl-trans-tetra-dec-2-enoyl-ACP:NAD+ oxidoreductase (A-specific) (rxn05437_c0), EC 1.3.1.0
   NADH + H+ + 12-methyl-trans-tetra-dec-2-enoyl-ACP → NAD + 12-methyl-tetra-decanoyl-ACP  (cytosol)
   Genes: A284_RS21255

113. 12-methyl-tetra-decanoyl-ACP:malonyl-[acyl-carrier-protein] C-acyltransferase (decarboxylating) (rxn05379_c0), EC 2.3.1.0
   Malonyl-acyl-carrierprotein- + 12-methyl-tetra-decanoyl-ACP → CO2 + ACP + 14-methyl-3-oxo-hexa-decanoyl-ACP  (cytosol)
   Genes: A284_RS21365 and A284_RS21360

114. 14-methyl-3-oxo-hexa-decanoyl-ACP:NADP+ oxidoreductase (rxn05380_c0), EC 1.1.1.0
   NADPH + H+ + 14-methyl-3-oxo-hexa-decanoyl-ACP ⇌ NADP + 14-methyl-3-hydroxy-hexa-decanoyl-ACP  (cytosol)
   Genes: A284_RS14940 and A284_RS19990

115. 14-methyl-3-hydroxy-hexa-decanoyl-ACP hydro-lyase (rxn05381_c0), EC 4.2.1.0
   14-methyl-3-hydroxy-hexa-decanoyl-ACP → H2O + 14-methyl-trans-hexa-dec-2-enoyl-ACP  (cytosol)

116. 14-methyl-trans-hexa-dec-2-enoyl-ACP:NAD+ oxidoreductase (A-specific) (rxn05438_c0), EC 1.3.1.0
   NADH + H+ + 14-methyl-trans-hexa-dec-2-enoyl-ACP → NAD + 14-methyl-hexa-decanoyl-ACP  (cytosol)
   Genes: A284_RS21255

117. DNA replication (rxn13783_c0)
   → DNA replication  (cytosol)
   Genes: A284_RS19395 and A284_RS23505 and A284_RS12410 and A284_RS18330 and A284_RS12430 and A284_RS18775 and A284_RS16855 and A284_RS20080 and A284_RS17840 and A284_RS16860 and A284_RS19900 and A284_RS23555 and A284_RS18780 and A284_RS12435 and A284_RS18450 and A284_RS19390 and A284_RS23980 and A284_RS16370 and A284_RS17925 and A284_RS12415 and A284_RS19975 and A284_RS18855